# Nitrogen cycle - Aspergillus puulaauensis
KEGG pathway apuu01310
Organism: Aspergillus puulaauensis (Eukaryotes > Fungi > Ascomycetes > Eurotiomycetes)
Derived from the reference map by orthology, which does not show that the pathway is active here.
Class: Pathway map

[Assimilatory nitrate reduction, nitrate => ammonia (module M00531, complete in this genome)]
1) Nitrate => Nitrite. Nitrite + NAD+ + H2O <=> Nitrate + NADH + H+ (R00794, EC 1.7.1.1, 1.7.1.2). Catalysed by nitrate reductase (NAD(P)H): APUU_50780S. Alternatively: Nitrite + NADP+ + H2O <=> Nitrate + NADPH + H+ (R00796, EC 1.7.1.2, 1.7.1.3). Catalysed by nitrate reductase (NAD(P)H): APUU_50780S.
2) Nitrite => Ammonia. Ammonia + 3 NAD+ + 2 H2O <=> Nitrite + 3 NADH + 3 H+ (R00787, EC 1.7.1.4). Catalysed by nitrite reductase (NAD(P)H): APUU_50779A. Alternatively: Ammonia + 3 NADP+ + 2 H2O <=> Nitrite + 3 NADPH + 3 H+ (R00789, EC 1.7.1.4). Catalysed by nitrite reductase (NAD(P)H): APUU_50779A.

[Modules complete in this genome]
  Assimilatory nitrate reduction, nitrate => ammonia (M00531)
